L_lactis_310 (DriesClose/Validation-PaRMMoSaHN): formaldehyde assimilation I (serine pathway)
Organism: an organism or community that the file does not name
10 reactions and 7 genes.

1. D-Glycerate:NAD+ 2-oxidoreductase (rxn01011_c0), EC 1.1.1.29
   NAD + Glycerate <=> H+ + NADH + Hydroxypyruvate  (cytosol)
   Genes: MAHDIM_03335
   KEGG R01388; MetaNetX MNXR100325

2. L-Serine:glyoxylate aminotransferase (rxn00424_c0), EC 2.6.1.45
   Glyoxalate + L-Serine <=> Glycine + Hydroxypyruvate  (cytosol)
   Genes: MAHDIM_02840
   KEGG R00588; MetaNetX MNXR104361

3. 5,10-Methylenetetrahydrofolate:glycine hydroxymethyltransferase (rxn00692_c0), EC 2.1.2.1
   H2O + Glycine + 5-10-Methylenetetrahydrofolate <=> L-Serine + Tetrahydrofolate  (cytosol)
   Genes: MAHDIM_03505
   KEGG R00945; MetaNetX MNXR100142

4. 5,10-methylenetetrahydromethanopterin:glycine hydroxymethyltransferase (rxn15964_c0), EC 2.1.2.1
   L-Serine + H4MPT => H2O + Glycine + 5,10-Methylenetetrahydromethanopterin  (cytosol)
   Genes: MAHDIM_03505 Closed in the default model.

5. D-Glycerate:NADP+ 2-oxidoreductase (rxn01013_c0), EC 1.1.1.81
   NADP + Glycerate <=> H+ + NADPH + Hydroxypyruvate  (cytosol)
   Genes: MAHDIM_03335
   KEGG R01392; MetaNetX MNXR100336

6. 2,3-bisphospho-D-glycerate 2-phosphohydrolase (rxn01104_c0), EC 5.4.2.11, 3.1.3.13
   H2O + DPG => Phosphate + 2 H+ + 3-Phosphoglycerate  (cytosol)
   Genes: MAHDIM_02330

7. 2-Phospho-D-glycerate 2,3-phosphomutase (rxn01106_c0), EC 5.4.2.11, 3.1.3.13
   2-Phospho-D-glycerate <=> 3-Phosphoglycerate  (cytosol)
   Genes: MAHDIM_02330
   KEGG R01518; MetaNetX MNXR102547

8. 3-Phospho-D-erythronate hydro-lyase (rxn02936_c0), EC 4.2.1.11
   3-Phospho-D-erythronate <=> H2O + Phosphoenol-4-deoxy-3-tetrulosonate  (cytosol)
   Genes: MAHDIM_02005 or MAHDIM_03710
   KEGG R04206; MetaNetX MNXR108733

9. ATP:(R)-glycerate 2-phosphotransferase (rxn08647_c0), EC 2.7.1.31
   ATP + Glycerate => H+ + ADP + 2-Phospho-D-glycerate  (cytosol)
   Genes: MAHDIM_05030
   KEGG R08572; MetaNetX MNXR100329

10. 2-phospho-D-glycerate hydro-lyase (phosphoenolpyruvate-forming) (rxn00459_c0), EC 4.2.1.11
   2-Phospho-D-glycerate <=> H2O + Phosphoenolpyruvate  (cytosol)
   Genes: MAHDIM_02005 or MAHDIM_03710
   KEGG R00658; MetaNetX MNXR97932